AGORA2 Enterococcus sp GMD2E: genome-scale metabolic model of Enterococcus sp GMD2E (version 2.01)
AGORA2 reconstructs the metabolism of human-associated microbes: drafts from KBase/ModelSEED refined with the DEMETER pipeline (Heinken et al. 2023, PMID 36658342).

The model has 980 reactions, 899 metabolites and 607 genes. Metabolites by compartment: cytosol 762, extracellular space 137.

Subsystems (reactions, genes):
- Exchange/demand reaction: 150, 109
- Transport, extracellular: 142, 129
- Fatty acid synthesis: 101, 6
- Glycerophospholipid metabolism: 96, 17
- Nucleotide interconversion: 49, 26
- Cell wall biosynthesis: 47, 23
- Glycolysis/gluconeogenesis: 27, 33
- Pentose phosphate pathway: 26, 24
- Pyrimidine synthesis: 23, 18
- Pyruvate metabolism: 18, 21
- Peptide metabolism: 18, 3
- Ubiquinone and other terpenoid-quinone biosynthesis: 13, 1
- Fructose and mannose metabolism: 12, 11
- Purine synthesis: 11, 12
- Terpenoid backbone biosynthesis: 11, 5
- Methionine and cysteine metabolism: 11, 12
- Galactose metabolism: 10, 12
- Pentose and glucuronate interconversions: 10, 11
- Aminosugar metabolism: 10, 10
- Phenylalanine metabolism: 10, 9
- Folate metabolism: 10, 7
- Arginine and proline metabolism: 9, 10
- Starch and sucrose metabolism: 9, 10
- NAD metabolism: 9, 7
- Valine, leucine, and isoleucine metabolism: 8, 4
- CoA synthesis: 8, 7
- Purine catabolism: 7, 6
- Glycine, serine, alanine, and threonine metabolism: 7, 8
- Vitamin B12 metabolism: 6, 0
- Citric acid cycle: 6, 5
- Pyrimidine catabolism: 6, 4
- Tyrosine metabolism: 5, 4
- Lysine metabolism: 5, 4
- Reactions with no subsystem: 5, 1
- Squalene and cholesterol synthesis: 5, 5
- Propanoate metabolism: 4, 4
- Nucleotide salvage pathway: 4, 3
- Glutathione metabolism: 4, 5
- Plant polysaccharide degradation: 4, 3
- Drug metabolism: 4, 2
- Cholesterol metabolism: 4, 4
- Vitamin B2 metabolism: 4, 6
- Bile acid metabolism: 4, 2
- Glutamate metabolism: 4, 4
- Thiamine metabolism: 4, 3
- Alanine and aspartate metabolism: 3, 2
- Glyoxylate and dicarboxylate metabolism: 3, 2
- Inositol phosphate metabolism: 3, 1
- ROS detoxification: 3, 3
- Benzoate degradation: 2, 2
- Fatty acid oxidation: 2, 4
- Vitamin B6 metabolism: 2, 1
- Nucleotide sugar metabolism: 2, 3
- Urea cycle: 2, 1
- Others: 2, 5
- Methane metabolism: 1, 1
- Butanoate metabolism: 1, 1
- Phosphonate and phosphinate metabolism: 1, 1
- Ascorbate and aldarate metabolism: 1, 1
- Biotin metabolism: 1, 3
- Heme synthesis: 1, 1
- Heparan sulfate degradation: 1, 2
- tRNA Charging: 1, 1
- Miscellaneous: 1, 0
- Biosynthesis of siderophore group nonribosomal peptides: 1, 2
- Aminophosphonate metabolism: 1, 2
- Oxidative phosphorylation: 1, 1
- Lipoate metabolism: 1, 1
- Lipopolysaccharide biosynthesis: 1, 1
- Sulfur metabolism: 1, 1
- Unassigned: 1, 3